Edwardsiella_ictaluri_Metacyc (JunGeng/Microbiota-D3): glucose and glucose-1-phosphate degradation
Organism: Edwardsiella ictaluri
3 reactions and 6 genes.

- alpha-D-glucopyranose 1-phosphate + H2O => D-Glucose + phosphate in the system. glucose-1-phosphatase;alpha-D-glucose-1-phosphate phosphatase (EC 3.1.3.10), encoded by WP_015871264.1 or yihX.
- ATP + D-Glucose => ADP + D-glucose-6-phosphate + H+ in the system. glucokinase;alpha-D-glucopyranose 6-kinase;ATP:D-glucose 6-phosphotransferase;hexokinase (EC 2.7.1.1, 2.7.1.2), encoded by glk or mlc or nagC.
- alpha-D-glucopyranose 1-phosphate <=> D-glucose-6-phosphate in the system. phosphoglucomutase;alpha-phosphoglucomutase (EC 5.4.2.2), encoded by pgm.